1200721.0 (lanl/friendlyNets): Citrate cycle (TCA cycle)
Organism: Lachnospiraceae bacterium RM5
7 reactions and 6 genes.
The model file names no subsystems; reactions are grouped by the subsystem or pathway that their identifiers have in BiGG, VMH, KEGG or MetaCyc, so a group may be only a fragment of its pathway.

reaction | equation | compartment | EC | gene rule | PMID
(S)-malate hydro-lyase (fumarate-forming) | L-Malate <=> H2O + Fumarate | cytosol | 4.2.1.2 | SEQ15690.1 or SEQ15717.1 | -
Isocitrate:NADP+ oxidoreductase (decarboxylating) | Isocitrate + NADP <=> NADPH + H+ + Oxalosuccinate | cytosol | 1.1.1.42 | SEP73824.1 | -
oxalosuccinate carboxy-lyase (2-oxoglutarate-forming) | Oxalosuccinate + H+ => 2-Oxoglutarate + CO2 | cytosol | 1.1.1.42, 4.1.1.- | SEP73824.1 | -
isocitrate hydro-lyase (cis-aconitate-forming) | Isocitrate <=> cis-Aconitate + H2O | cytosol | 4.2.1.3 | SEQ22580.1 | -
citrate hydro-lyase (cis-aconitate-forming) | Citrate <=> H2O + cis-Aconitate | cytosol | 4.2.1.3, 4.2.1.4 | SEQ22580.1 | -
acetyl-CoA:oxaloacetate C-acetyltransferase (thioester-hydrolysing) | H2O + Acetyl-CoA + Oxaloacetate => CoA + H+ + Citrate | cytosol | 2.3.3.1, 2.3.3.16, 2.3.3.3 | SEQ21231.1 or SEP61576.1 | -
Succinate:CoA ligase (ADP-forming) | ATP + CoA + Succinate => ADP + Phosphate + Succinyl-CoA | cytosol | 6.2.1.5 | - | -

Genes: SEP73824.1, SEQ15690.1, SEQ15717.1, SEQ22580.1, SEQ21231.1, SEP61576.1